One subsystem of AGORA2 Streptococcus agalactiae BSU447, a genome-scale metabolic model of Streptococcus agalactiae BSU447, version 2.01: 11 reactions and 11 genes.

reaction | equation | compartment | EC | gene rule | PMID
acetyl-CoA C-acyltransferase (butanoyl-CoA) (r) | Acetyl-CoA + Butanoyl-CoA ⇌ 3-Oxohexanoyl-CoA + CoA | cytosol | 2.3.1.16 | SAG0096_RS121395 or (SAG0096_RS121395 or WP_000796107.1) | -
acetyl-CoA C-acyltransferase (hexanoyl-CoA) (r) | Acetyl-CoA + Hexanoyl-CoA (n-C6:0CoA) ⇌ 3-Oxooctanoyl-CoA + CoA | cytosol | 2.3.1.16 | SAG0096_RS121395 | -
acetyl-CoA C-acyltransferase (octanoyl-CoA) (r) | Acetyl-CoA + Octanoyl-CoA (n-C8:0CoA) ⇌ 3-Oxodecanoyl-CoA + CoA | cytosol | 2.3.1.16 | SAG0096_RS121395 | -
acetyl-CoA C-acyltransferase (decanoyl-CoA) (r) | Acetyl-CoA + Decanoyl-CoA (n-C10:0CoA) ⇌ 3-Oxododecanoyl-CoA + CoA | cytosol | 2.3.1.16 | SAG0096_RS121395 | -
acetyl-CoA C-acyltransferase (dodecanoyl-CoA) (r) | Acetyl-CoA + Dodecanoyl-CoA (n-C12:0CoA) ⇌ 3-Oxotetradecanoyl-CoA + CoA | cytosol | 2.3.1.16 | SAG0096_RS121395 | -
acetyl-CoA C-acyltransferase (tetradecanoyl-CoA) (r) | Acetyl-CoA + Tetradecanoyl-CoA (n-C14:0CoA) ⇌ 3-oxopalmitoyl-CoA(4-) + CoA | cytosol | 2.3.1.16 | SAG0096_RS121395 | -
Acetyl Coenzyme A Acp Transacylase | acyl carrier protein + Acetyl-CoA ⇌ Acetyl-ACP + CoA | cytosol | 2.3.1.38 | SAG0096_RS117830 and (SAG0096_RS112150 or SAG0096_RS117805) | -
(3S)-3-Hydroxyacyl-CoA:NAD+ oxidoreductase | (S)-3-Hydroxyacyl-CoA + NAD+ ⇌ 3-Oxoacyl-CoA + H+ + NADH | cytosol | - | SAG0096_RS118290 | -
(S)-3-Hydroxybutanoyl-CoA:NADP+ oxidoreductase | 3-Hydroxybutanoyl-CoA + NADP+ ⇌ Acetoacetyl-CoA + 2 H+ + NADPH | cytosol | - | WP_000153115.1 or SAG0096_RS118290 | -
Malonyl Coenzyme A-Acp Transacylase | acyl carrier protein + Malonyl-CoA ⇌ CoA + Malonyl-[acyl-carrier protein] | cytosol | 2.3.1.85 | SAG0096_RS117815 or WP_001045399.1 | -
Palmitoyl-CoA:retinol O-acyltransferase | O2 + Palmitoyl-CoA (n-C16:0CoA) + All-trans-Retinol → Retinyl Palmitate + CoA + H2O | cytosol | - | WP_032457461.1 or SAG0096_RS114560 | -

Subsystem: Fatty acid oxidation